One subsystem of S1SBMLmodel (csiharath/Mitocore_Calpainopathy), a genome-scale metabolic model of Homo sapiens: 5 reactions and 3 genes.

1. SACCD3m L-Lysine + 2-Oxoglutarate + NADPH + H+ --> N6-(L-1,3-Dicarboxypropyl)-L-lysine + NADP+ + H2O, EC 1.5.1.8
   H + NADPH + 2-Oxoglutarate + L-Lysine <=> H2O + NADP + N6-(L-1,3-Dicarboxypropyl)-L-lysine  (mitochondrion)
   Genes: AASS

2. r0525 N6-(L-1,3-Dicarboxypropyl)-L-lysine+NAD++H2O-->L-Glutamate+L-2-Aminoadipate6-semialdehyde+NADH+H+, EC 1.5.1.9
   H2O + NAD + N6-(L-1,3-Dicarboxypropyl)-L-lysine <=> H + NADH + L-Glutamate + L-2-Aminoadipate 6-semialdehyde  (mitochondrion)
   Genes: AASS

3. AASAD3m L-2-Aminoadipate6-semialdehyde+NAD++H2O-->L-2-Aminoadipate+NADH+H+, EC 1.2.1.31
   H2O + NAD + L-2-Aminoadipate 6-semialdehyde => 2 H + NADH + L-2-Aminoadipate  (mitochondrion)
   Genes: ALDH7A1

4. r0450 L-2-Aminoadipate+2-Oxoglutarate-->2-Oxoadipate+L-Glutamate, EC 2.6.1.39
   L-2-Aminoadipate + 2-Oxoglutarate <=> 2-Oxoadipate + L-Glutamate  (mitochondrion)
   Genes: AADAT

5. R03103 MitoCore L-2-Aminoadipate6-semialdehyde+NADP++H2O-->L-2-Aminoadipate+NADPH+H+, EC 1.2.1.31
   H2O + NADP + L-2-Aminoadipate 6-semialdehyde => 2 H + NADPH + L-2-Aminoadipate  (mitochondrion)
   Genes: ALDH7A1

Genes: AASS, ALDH7A1, AADAT

Subsystem: Lysine degradation (saccharopine pathway)